EMBL GEMs Desulfovibrio piger: Nitrogen metabolism
Organism: Desulfovibrio piger
7 reactions and 5 genes.
The model file names no subsystems; reactions are grouped by the subsystem or pathway that their identifiers have in BiGG, VMH, KEGG or MetaCyc, so a group may be only a fragment of its pathway.

1. Allantoinase, EC 3.5.2.5
   Allantoin + H2O -> Allantoate + H+  (cytosol)
   Genes: WP_072332955.1

2. Carboxylic acid dissociation
   CO2 + H2O <-> Carbonic acid  (cytosol)
   Genes: WP_072336351.1

3. Nitrate reductase (Cytochrome c) periplasmic
   4 H+ [cytosol] + Nitrate [cytosol] + 2 Ferrocytochrome C [cytosol] -> H2O [cytosol] + Nitrite [cytosol] + 2 H+ [periplasm] + 2 Ferricytochrome c [cytosol]

4. Nitric oxide reductase (rubredoxin)
   2 H+ + 2 Nitric oxide + 2 Rubredoxin reduced -> H2O + Nitrous oxide + 2 Rubredoxin oxidized  (cytosol)
   Genes: WP_072333200.1 and WP_072336969.1

5. Nitrous oxide reductase (nadh), EC 1.7.99.6
   H+ + Nitrous oxide + NADH -> H2O + NAD+ + Nitrogen  (cytosol)
   Genes: WP_072334877.1

6. Nitrite Reductase (Menaquinole-8, periplasm)
   3 Menaquinol 8 [cytosol] + 2 H+ [periplasm] + Nitrite [periplasm] -> 3 Menaquinone 8 [cytosol] + 2 H2O [periplasm] + Ammonium [periplasm]

7. Ureidoglycolate hydrolase, EC 3.5.3.19
   2 H+ + H2O + (-)-Ureidoglycolate -> CO2 + Glyoxylate + 2 Ammonium  (cytosol)

Genes: WP_072332955.1, WP_072336351.1, WP_072334877.1, WP_072333200.1, WP_072336969.1